One subsystem of 16bestgem Ectocarpus sp6 SP, a genome-scale metabolic model of Ectocarpus: 4 reactions and 22 genes.

- a 1-phosphatidyl-1D-myo-inositol 4,5-bisphosphate + H2O -> a 1,2-diacyl-sn-glycerol + D-myo-inositol (1,4,5)-trisphosphate + H+ in the cytosol. 1-phosphatidyl-1D-myo-inositol-4,5-bisphosphate inositoltrisphosphohydrolase, encoded by (Ecto_sp6_S_contig17_4952_1) or (Ecto_sp6_S_contig61_14917_1) or (Ecto_sp6_S_contig11_1312_1).
- a phosphatidylcholine + H2O -> a phosphatidate + choline + H+ in the cytosol. N-acylphosphatidylethanolamine-specific phospholipase D, encoded by Ecto_sp6_S_contig65_15390_1.
- a phosphatidylcholine + H2O -> a 2-lysophosphatidylcholine + a fatty acid + H+ in the cytosol. Lecithinase A, encoded by (Ecto_sp6_S_contig269_8093_1 and Ecto_sp6_S_contig25_7614_1) or (Ecto_sp6_S_contig12_2069_1) or (Ecto_sp6_S_contig2_5960_1) or (Ecto_sp6_S_contig7_15897_1) or (Ecto_sp6_S_contig29_8619_1) or (Ecto_sp6_S_contig100_694_1) or (Ecto_sp6_S_contig29_8618_1) or (Ecto_sp6_S_contig40_11745_1) or (Ecto_sp6_S_contig97_18735_1) or (Ecto_sp6_S_contig51_13597_1) or (Ecto_sp6_S_contig46_12630_1) or (Ecto_sp6_S_contig3_9154_1) or (Ecto_sp6_S_contig29_8619_1 and Ecto_sp6_S_contig51_13597_1 and Ecto_sp6_S_contig29_8618_1) or (Ecto_sp6_S_contig15_3952_1 and Ecto_sp6_S_contig290_8706_1 and Ecto_sp6_S_contig15_3949_1).
- a phosphatidylcholine + H2O -> a 1,2-diacyl-sn-glycerol + phosphocholine + H+ in the cytosol. phospholipase C, encoded by (Ecto_sp6_S_contig6_14538_1) or (Ecto_sp6_S_contig96_18630_1) or (Ecto_sp6_S_contig11_1312_1).

Subsystem: phospholipases